Cardiolipin Biosynthesis CL(16:1(9Z)/18:1(9Z)/20:0/22:0) (SMP0098861, PW099884)

Organism: Drosophila melanogaster
Category: Metabolic

Description
Cardiolipin (CL) is an important component of the inner mitochondrial membrane where it constitutes about 20% of the total lipid composition. It is essential for the optimal function of numerous enzymes that are involved in mitochondrial energy metabolism (Wikipedia). Cardiolipin biosynthesis occurs mainly in the mitochondria, but there also exists an alternative synthesis route for CDP-diacylglycerol that takes place in the endoplasmic reticulum. This second route may supplement this pathway. All membrane-localized enzymes are coloured dark green in the image. First, dihydroxyacetone phosphate (or glycerone phosphate) from glycolysis is used by the cytosolic enzyme glycerol-3-phosphate dehydrogenase [NAD(+)] to synthesize sn-glycerol 3-phosphate. Second, the mitochondrial outer membrane enzyme glycerol-3-phosphate acyltransferase esterifies an acyl-group to the sn-1 position of sn-glycerol 3-phosphate to form 1-acyl-sn-glycerol 3-phosphate (lysophosphatidic acid or LPA). Third, the enzyme 1-acyl-sn-glycerol-3-phosphate acyltransferase converts LPA into phosphatidic acid (PA or 1,2-diacyl-sn-glycerol 3-phosphate) by esterifying an acyl-group to the sn-2 position of the glycerol backbone. PA is then transferred to the inner mitochondrial membrane to continue cardiolipin synthesis. Fourth, magnesium-dependent phosphatidate cytidylyltransferase catalyzes the conversion of PA into CDP-diacylglycerol. Fifth, CDP-diacylglycerol--glycerol-3-phosphate 3-phosphatidyltransferase synthesizes phosphatidylglycerophosphate (PGP). Sixth, phosphatidylglycerophosphatase and protein-tyrosine phosphatase dephosphorylates PGP to form phosphatidylglycerol (PG). Last, cardiolipin synthase catalyzes the synthesis of cardiolipin by transferring a phosphatidyl group from a second CDP-diacylglycerol to PG. It requires a divalent metal cation cofactor.

Reactions and transport
1. NADH + Dihydroxyacetone phosphate + Hydrogen Ion => NAD + Glycerol 3-phosphate; enzyme: Glycerol-3-phosphate dehydrogenase [NAD(+)], cytoplasmic (Gpdh)
2. Palmitoleyl-CoA + Glycerol 3-phosphate => Coenzyme A + LPA(16:1(9Z)/0:0); enzyme: BcDNA.GH07066 (mino)
3. LPA(16:1(9Z)/0:0) + Oleoyl-CoA => PA(16:1(9Z)/18:1(9Z)) + Coenzyme A; enzyme: 1-acyl-sn-glycerol-3-phosphate acyltransferase (Agpat1)
4. Transport: PA(16:1(9Z)/18:1(9Z)) [Mitochondrial Outer Membrane] => PA(16:1(9Z)/18:1(9Z)) [Mitochondrial Inner Membrane]
5. PA(16:1(9Z)/18:1(9Z)) + Cytidine triphosphate => Pyrophosphate + CDP-DG(16:1(9Z)/18:1(9Z)); enzyme: Phosphatidate cytidylyltransferase (CdsA-RA); EC 2.7.7.41
6. Glycerol 3-phosphate + CDP-DG(16:1(9Z)/18:1(9Z)) => Cytidine monophosphate + PGP(16:1(9Z)/18:1(9Z)); enzyme: CDP-diacylglycerol--glycerol-3-phosphate 3-phosphatidyltransferase (PL D); EC 2.7.8.5
7. Water + PGP(16:1(9Z)/18:1(9Z)) => PG(16:1(9Z)/18:1(9Z)) + Phosphate; enzyme: Phosphatidylglycerophosphatase and protein-tyrosine phosphatase 1 (PTPMT1)
8. PG(16:1(9Z)/18:1(9Z)) + CDP-DG(20:0/22:0) => Cytidine monophosphate + CL(16:1(9Z)/18:1(9Z)/20:0/22:0); enzyme: Probable cardiolipin synthase (CMP-forming) (CLS)

Linked pathways
Glycolysis via Dihydroxyacetone phosphate

Proteins
Phosphatidate cytidylyltransferase (CdsA-RA, B6IDT4); BcDNA.GH07066 (mino, Q9Y137); 1-acyl-sn-glycerol-3-phosphate acyltransferase (Agpat1, Q9VYJ4); Glycerol-3-phosphate dehydrogenase [NAD(+)], cytoplasmic (Gpdh, Q9VML0); CDP-diacylglycerol--glycerol-3-phosphate 3-phosphatidyltransferase (PL D, Q9VE36); Phosphatidylglycerophosphatase and protein-tyrosine phosphatase 1 (PTPMT1, Q9VCI6); Probable cardiolipin synthase (CMP-forming) (CLS, Q9VBN4)

Metabolites
CDP-DG(16:1(9Z)/18:1(9Z)); CDP-DG(20:0/22:0); CL(16:1(9Z)/18:1(9Z)/20:0/22:0); Coenzyme A; Cytidine monophosphate; Cytidine triphosphate; Dihydroxyacetone phosphate; Glycerol 3-phosphate; Hydrogen Ion; LPA(16:1(9Z)/0:0); NAD; NADH; Oleoyl-CoA; PA(16:1(9Z)/18:1(9Z)); PG(16:1(9Z)/18:1(9Z)); PGP(16:1(9Z)/18:1(9Z)); Palmitoleyl-CoA; Phosphate; Pyrophosphate; Water